# Biosynthesis of secondary metabolites - Saimiri boliviensis boliviensis (Bolivian squirrel monkey) (part 1 of 3)
KEGG pathway sbq01110
Organism: Saimiri boliviensis boliviensis (Bolivian squirrel monkey) (Eukaryotes > Animals > Mammals > Primates)
Projected from a reference pathway through KEGG orthologs, so not all of it need apply to this organism.
Class: Pathway map

[Heme biosynthesis, animals and fungi, glycine => heme (module M00868, complete in this genome)]
1. Glycine <=> 5-Aminolevulinate. Succinyl-CoA + Glycine <=> 5-Aminolevulinate + CoA + CO2 (R00830, EC 2.3.1.37). Catalysed by 5-aminolevulinate synthase: ALAS2 (101033049), ALAS1 (101037628).
2. 5-Aminolevulinate <=> Porphobilinogen. 2 5-Aminolevulinate <=> Porphobilinogen + 2 H2O (R00036, EC 4.2.1.24). Catalysed by porphobilinogen synthase: ALAD (101053185).
3. Porphobilinogen <=> Hydroxymethylbilane. 4 Porphobilinogen + H2O <=> Hydroxymethylbilane + 4 Ammonia (R00084, EC 2.5.1.61). Catalysed by hydroxymethylbilane synthase: HMBS (101047953).
4. Hydroxymethylbilane <=> Uroporphyrinogen III. Hydroxymethylbilane <=> Uroporphyrinogen III + H2O (R03165, EC 4.2.1.75). Catalysed by uroporphyrinogen-III synthase: UROS (101046569).
5. Uroporphyrinogen III <=> Coproporphyrinogen III. Uroporphyrinogen III <=> Coproporphyrinogen III + 4 CO2 (R03197, EC 4.1.1.37). Catalysed by uroporphyrinogen decarboxylase: UROD (101030244).
6. Coproporphyrinogen III <=> Protoporphyrinogen IX. Coproporphyrinogen III + Oxygen <=> Protoporphyrinogen IX + 2 CO2 + 2 H2O (R03220, EC 1.3.3.3). Catalysed by coproporphyrinogen III oxidase: CPOX (101029765).
7. Protoporphyrinogen IX <=> Protoporphyrin. Protoporphyrinogen IX + 3 Oxygen <=> Protoporphyrin + 3 Hydrogen peroxide (R03222, EC 1.3.3.4). Catalysed by protoporphyrinogen/coproporphyrinogen III oxidase: PPOX (101048371).
8. Protoporphyrin <=> Heme. Protoporphyrin + Fe2+ <=> Heme + 2 H+ (R00310, EC 4.98.1.1). Catalysed by protoporphyrin/coproporphyrin ferrochelatase: FECH (101029666).

[C5 isoprenoid biosynthesis, mevalonate pathway (module M00095, complete in this genome)]
1. Acetyl-CoA <=> Acetoacetyl-CoA. 2 Acetyl-CoA <=> CoA + Acetoacetyl-CoA (R00238, EC 2.3.1.16, 2.3.1.9). Catalysed by acetyl-CoA C-acetyltransferase: ACAT1 (101041800), ACAT2 (101053550); acetyl-CoA acyltransferase 2: ACAA2 (101036389); acetyl-CoA acyltransferase: HADHB (101047392); acetyl-CoA acyltransferase 1: ACAA1 (101052252).
2. Acetoacetyl-CoA + Acetyl-CoA <=> (S)-3-Hydroxy-3-methylglutaryl-CoA. (S)-3-Hydroxy-3-methylglutaryl-CoA + CoA <=> Acetyl-CoA + H2O + Acetoacetyl-CoA (R01978, EC 2.3.3.10). Catalysed by hydroxymethylglutaryl-CoA synthase: HMGCS2 (101043858), HMGCS1 (101050199).
3. (S)-3-Hydroxy-3-methylglutaryl-CoA <=> (R)-Mevalonate. (R)-Mevalonate + CoA + 2 NADP+ <=> (S)-3-Hydroxy-3-methylglutaryl-CoA + 2 NADPH + 2 H+ (R02082, EC 1.1.1.34). Catalysed by hydroxymethylglutaryl-CoA reductase (NADPH): HMGCR (101033204).
4. (R)-Mevalonate <=> (R)-5-Phosphomevalonate. ATP + (R)-Mevalonate <=> ADP + (R)-5-Phosphomevalonate (R02245, EC 2.7.1.36). Catalysed by mevalonate kinase: MVK (101030326).
5. (R)-5-Phosphomevalonate <=> (R)-5-Diphosphomevalonate. ATP + (R)-5-Phosphomevalonate <=> ADP + (R)-5-Diphosphomevalonate (R03245, EC 2.7.4.2). Catalysed by phosphomevalonate kinase: PMVK (101032893).
6. (R)-5-Diphosphomevalonate <=> Isopentenyl diphosphate. ATP + (R)-5-Diphosphomevalonate <=> ADP + Orthophosphate + Isopentenyl diphosphate + CO2 (R01121, EC 4.1.1.33). Catalysed by diphosphomevalonate decarboxylase: MVD (101045742).
7. Isopentenyl diphosphate <=> Dimethylallyl diphosphate (R01123, EC 5.3.3.2). Catalysed by isopentenyl-diphosphate Delta-isomerase: IDI1 (101052843).

[C10-C20 isoprenoid biosynthesis, non-plant eukaryotes (module M00367, complete in this genome)]
1. Dimethylallyl diphosphate + Isopentenyl diphosphate <=> Geranyl diphosphate. Dimethylallyl diphosphate + Isopentenyl diphosphate <=> Diphosphate + Geranyl diphosphate (R01658, EC 2.5.1.1). Catalysed by farnesyl diphosphate synthase: FDPS (101046369); geranylgeranyl diphosphate synthase, type III: GGPS1 (101030657).
2. Geranyl diphosphate + Isopentenyl diphosphate <=> trans,trans-Farnesyl diphosphate. Geranyl diphosphate + Isopentenyl diphosphate <=> Diphosphate + trans,trans-Farnesyl diphosphate (R02003, EC 2.5.1.10). Catalysed by farnesyl diphosphate synthase: FDPS; geranylgeranyl diphosphate synthase, type III: GGPS1.
3. trans,trans-Farnesyl diphosphate + Isopentenyl diphosphate <=> Geranylgeranyl diphosphate. trans,trans-Farnesyl diphosphate + Isopentenyl diphosphate <=> Diphosphate + Geranylgeranyl diphosphate (R02061, EC 2.5.1.29). Catalysed by geranylgeranyl diphosphate synthase, type III: GGPS1.

[Ergocalciferol biosynthesis, FPP => ergosterol/ergocalciferol (module M00102, partly present)]
1. trans,trans-Farnesyl diphosphate <=> Presqualene diphosphate. 2 trans,trans-Farnesyl diphosphate <=> Diphosphate + Presqualene diphosphate (R00702, EC 2.5.1.21). Catalysed by farnesyl-diphosphate farnesyltransferase: FDFT1 (101048204).
2. Presqualene diphosphate <=> Squalene. Presqualene diphosphate + NADPH + H+ <=> Diphosphate + Squalene + NADP+ (R02872, EC 2.5.1.21). Catalysed by farnesyl-diphosphate farnesyltransferase: FDFT1.
3. Squalene <=> (S)-2,3-Epoxysqualene. Squalene + Oxygen + [Reduced NADPH---hemoprotein reductase] <=> (S)-2,3-Epoxysqualene + [Oxidized NADPH---hemoprotein reductase] + H2O (R02874, EC 1.14.14.17). Catalysed by squalene monooxygenase: SQLE (101054084).
4. (S)-2,3-Epoxysqualene <=> Lanosterol (R03199, EC 5.4.99.7). Catalysed by lanosterol synthase: LSS (101032145).
5. Lanosterol <=> 4,4-Dimethyl-5alpha-cholesta-8,14,24-trien-3beta-ol. Lanosterol + 3 [Reduced NADPH---hemoprotein reductase] + 3 Oxygen <=> 4,4-Dimethyl-5alpha-cholesta-8,14,24-trien-3beta-ol + Formate + 3 [Oxidized NADPH---hemoprotein reductase] + 4 H2O (R05640, EC 1.14.14.154). Catalysed by sterol 14alpha-demethylase: 101036999.
6. 4,4-Dimethyl-5alpha-cholesta-8,14,24-trien-3beta-ol <=> 14-Demethyllanosterol. 14-Demethyllanosterol + NADP+ <=> 4,4-Dimethyl-5alpha-cholesta-8,14,24-trien-3beta-ol + NADPH + H+ (R05639, EC 1.3.1.70). Catalysed by Delta14-sterol reductase: TM7SF2 (101032782); Delta14-sterol reductase (lamin-B receptor): LBR (101030744).
7. 14-Demethyllanosterol <=> 4alpha-Methylzymosterol-4-carboxylate. 14-Demethyllanosterol + 6 Ferrocytochrome b5 + 3 Oxygen + 6 H+ <=> 4alpha-Methylzymosterol-4-carboxylate + 6 Ferricytochrome b5 + 4 H2O (R07509, EC 1.14.18.9). Catalysed by methylsterol monooxygenase: MSMO1 (101053419).
8. 4alpha-Methylzymosterol-4-carboxylate <=> 3-Keto-4-methylzymosterol. 4alpha-Methylzymosterol-4-carboxylate + NADP+ <=> 3-Keto-4-methylzymosterol + NADPH + H+ + CO2 (R07494, EC 1.1.1.170). Catalysed by sterol-4alpha-carboxylate 3-dehydrogenase (decarboxylating): NSDHL (101027738).
9. 3-Keto-4-methylzymosterol <=> 4alpha-Methylzymosterol. 3-Keto-4-methylzymosterol + NADPH + H+ <=> 4alpha-Methylzymosterol + NADP+ (R07495, EC 1.1.1.270). Catalysed by 17beta-estradiol 17-dehydrogenase / 3beta-hydroxysteroid 3-dehydrogenase: HSD17B7 (101047238).
10. 4alpha-Methylzymosterol <=> 4alpha-Carboxy-5alpha-cholesta-8,24-dien-3beta-ol. 4alpha-Methylzymosterol + 6 Ferrocytochrome b5 + 3 Oxygen + 6 H+ <=> 4alpha-Carboxy-5alpha-cholesta-8,24-dien-3beta-ol + 6 Ferricytochrome b5 + 4 H2O (R12403, EC 1.14.18.9). Catalysed by methylsterol monooxygenase: MSMO1.
11. 4alpha-Carboxy-5alpha-cholesta-8,24-dien-3beta-ol <=> Zymosterone. 4alpha-Carboxy-5alpha-cholesta-8,24-dien-3beta-ol + NADP+ <=> Zymosterone + NADPH + H+ + CO2 (R12404, EC 1.1.1.170). Catalysed by sterol-4alpha-carboxylate 3-dehydrogenase (decarboxylating): NSDHL.
12. Zymosterone <=> Zymosterol. Zymosterone + NADPH + H+ <=> Zymosterol + NADP+ (R12405, EC 1.1.1.270). Catalysed by 17beta-estradiol 17-dehydrogenase / 3beta-hydroxysteroid 3-dehydrogenase: HSD17B7.
13. Zymosterol <=> Fecosterol. Reaction R04427. No gene is listed for this step.
14. Fecosterol => Episterol. Reaction R07497. No gene is listed for this step.
15. Episterol <=> 5-Dehydroepisterol. Episterol + 2 Ferrocytochrome b5 + Oxygen + 2 H+ <=> 5-Dehydroepisterol + 2 Ferricytochrome b5 + 2 H2O (R07491, EC 1.14.19.20). Catalysed by Delta7-sterol 5-desaturase: SC5D (101038292).
16. 5-Dehydroepisterol <=> Ergosta-5,7,22,24(28)-tetraen-3beta-ol. Reaction R07506. No gene is listed for this step.
17. Ergosta-5,7,22,24(28)-tetraen-3beta-ol <=> Ergosterol. Reaction R05641. No gene is listed for this step.
18. Ergosterol => Vitamin D2. Ergosterol + hn <=> Vitamin D2 (R03677). Non-enzymatic.

[Photorespiration (module M00532, partly present)]
1. D-Ribulose 1,5-bisphosphate <=> 2-Phosphoglycolate + 3-Phospho-D-glycerate. Reaction R03140. No gene is listed for this step.
2. 2-Phosphoglycolate <=> Glycolate. 2-Phosphoglycolate + H2O <=> Glycolate + Orthophosphate (R01334, EC 3.1.3.18). Catalysed by phosphoglycolate phosphatase: PGP (101034107).
3. Glycolate + Oxygen <=> Glyoxylate + Hydrogen peroxide (R00475, EC 1.1.3.15). Catalysed by (S)-2-hydroxy-acid oxidase: HAO1 (101049180), HAO2 (101050887).
4. Hydrogen peroxide <=> Oxygen. 2 Hydrogen peroxide <=> Oxygen + 2 H2O (R00009, EC 1.11.1.6). Catalysed by catalase: CAT (101052603).
5. From the product of step 3: Glyoxylate + L-Glutamate <=> 2-Oxoglutarate + Glycine. Glycine + 2-Oxoglutarate <=> Glyoxylate + L-Glutamate (R00372, EC 2.6.1.44). Catalysed by alanine-glyoxylate transaminase / (R)-3-amino-2-methylpropionate-pyruvate transaminase: AGXT2 (101045858); alanine-glyoxylate transaminase / serine-glyoxylate transaminase / serine-pyruvate transaminase: AGXT (101031290).
* Alternative to step 5: Glyoxylate => Glycine. L-Alanine + Glyoxylate <=> Pyruvate + Glycine (R00369, EC 2.6.1.44). Catalysed by alanine-glyoxylate transaminase / (R)-3-amino-2-methylpropionate-pyruvate transaminase: AGXT2; alanine-glyoxylate transaminase / serine-glyoxylate transaminase / serine-pyruvate transaminase: AGXT.
6. Glycine <=> L-Serine. 5,10-Methylenetetrahydrofolate + Glycine + H2O <=> Tetrahydrofolate + L-Serine (R00945, EC 2.1.2.1). Catalysed by glycine hydroxymethyltransferase: SHMT2 (101030929), SHMT1 (101048112).
7. L-Serine + Glyoxylate <=> Hydroxypyruvate + Glycine (R00588, EC 2.6.1.45). Catalysed by alanine-glyoxylate transaminase / serine-glyoxylate transaminase / serine-pyruvate transaminase: AGXT.
8. Hydroxypyruvate <=> D-Glycerate. D-Glycerate + NAD+ <=> Hydroxypyruvate + NADH + H+ (R01388, EC 1.1.1.81). Catalysed by glyoxylate/hydroxypyruvate reductase: GRHPR (101048292). Alternatively: D-Glycerate + NADP+ <=> Hydroxypyruvate + NADPH + H+ (R01392, EC 1.1.1.79, 1.1.1.81). Catalysed by glyoxylate/hydroxypyruvate reductase: GRHPR.
9. D-Glycerate <=> 3-Phospho-D-glycerate. Reaction R01514. No gene is listed for this step.
10. From the product of step 7: Glycine <=> Ammonia. Glycine + Tetrahydrofolate + NAD+ <=> 5,10-Methylenetetrahydrofolate + Ammonia + CO2 + NADH + H+ (R01221, EC 1.4.1.27). Catalysed by glycine cleavage system P protein (glycine dehydrogenase): GLDC (101027438); dihydrolipoyl dehydrogenase: DLD (101050596); glycine cleavage system T protein (aminomethyltransferase): 101041390, AMT (101049203); glycine cleavage system H protein: GCSH (101040513).

[Ornithine-ammonia cycle (module M00978, partly present)]
1. Ammonia <=> L-Glutamine. ATP + L-Glutamate + Ammonia <=> ADP + Orthophosphate + L-Glutamine (R00253, EC 6.3.1.2). Catalysed by glutamine synthetase: GLUL (101040323).
2. L-Glutamine <=> Carbamoyl phosphate. 2 ATP + L-Glutamine + HCO3- + H2O <=> 2 ADP + Orthophosphate + L-Glutamate + Carbamoyl phosphate (R00575, EC 6.3.5.5). Catalysed by carbamoyl-phosphate synthase / aspartate carbamoyltransferase / dihydroorotase: CAD (101034080).
3. Carbamoyl phosphate <=> L-Citrulline. Carbamoyl phosphate + L-Ornithine <=> Orthophosphate + L-Citrulline (R01398, EC 2.1.3.3). Catalysed by ornithine carbamoyltransferase: OTC (101049550).
4. L-Citrulline <=> N-(L-Arginino)succinate. ATP + L-Citrulline + L-Aspartate <=> AMP + Diphosphate + N-(L-Arginino)succinate (R01954, EC 6.3.4.5). Catalysed by argininosuccinate synthase: ASS1 (101052830).
5. N-(L-Arginino)succinate <=> L-Arginine. N-(L-Arginino)succinate <=> Fumarate + L-Arginine (R01086, EC 4.3.2.1). Catalysed by argininosuccinate lyase: 101041721, 101050575, 101050662.
6. L-Arginine <=> CO2 + Ammonia. Reaction R13308. No gene is listed for this step.

[Glyoxylate cycle (module M00012, partly present)]
1. Acetyl-CoA + Oxaloacetate <=> Citrate. Citrate + CoA <=> Acetyl-CoA + H2O + Oxaloacetate (R00351, EC 2.3.3.1). Catalysed by citrate synthase: CS (101029193).
2. Citrate <=> cis-Aconitate. Citrate <=> cis-Aconitate + H2O (R01325, EC 4.2.1.3). Catalysed by aconitate hydratase: ACO2 (101030647), 101039325, ACO1 (101043917).
3. cis-Aconitate <=> Isocitrate. Isocitrate <=> cis-Aconitate + H2O (R01900, EC 4.2.1.3). Catalysed by aconitate hydratase: ACO2, 101039325, ACO1.
4. Isocitrate <=> Glyoxylate. Reaction R00479. No gene is listed for this step.
5. Acetyl-CoA + Glyoxylate => (S)-Malate. Reaction R00472 or R00473 then R10612. No gene is listed for this step.
6. (S)-Malate <=> Oxaloacetate. (S)-Malate + NAD+ <=> Oxaloacetate + NADH + H+ (R00342, EC 1.1.1.37). Catalysed by malate dehydrogenase: MDH1 (101040730); malate dehydrogenase: MDH2 (101035915).

[Further reactions]
* Obtusifoliol <=> 4alpha-Methyl-5alpha-ergosta-8,14,24(28)-trien-3beta-ol. Obtusifoliol + 3 [Reduced NADPH---hemoprotein reductase] + 3 Oxygen <=> 4alpha-Methyl-5alpha-ergosta-8,14,24(28)-trien-3beta-ol + Formate + 3 [Oxidized NADPH---hemoprotein reductase] + 4 H2O (R05731, EC 1.14.14.154). Catalysed by sterol 14alpha-demethylase: 101036999.
* 4alpha-Methyl-5alpha-ergosta-8,14,24(28)-trien-3beta-ol <=> 4alpha-Methylfecosterol. 4alpha-Methyl-5alpha-ergosta-8,14,24(28)-trien-3beta-ol + NADPH + H+ <=> 4alpha-Methylfecosterol + NADP+ (R07483, EC 1.3.1.70). Catalysed by Delta14-sterol reductase: TM7SF2.
* 4alpha-Methylfecosterol <=> 24-Methylenelophenol (R07484, EC 5.3.3.5). Catalysed by cholestenol Delta-isomerase: EBP (101050388).
* Delta7-Avenasterol <=> 5-Dehydroavenasterol. Delta7-Avenasterol + 2 Ferrocytochrome b5 + Oxygen + 2 H+ <=> 5-Dehydroavenasterol + 2 Ferricytochrome b5 + 2 H2O (R07486, EC 1.14.19.20). Catalysed by Delta7-sterol 5-desaturase: SC5D.
* 5-Dehydroavenasterol <=> Isofucosterol (R07487, EC 1.3.1.21). Catalysed by 7-dehydrocholesterol reductase: DHCR7 (101045756).
* Isofucosterol <=> beta-Sitosterol. Isofucosterol + NADPH + H+ <=> beta-Sitosterol + NADP+ (R07488, EC 1.3.1.-). Catalysed by Delta24-sterol reductase: DHCR24 (101050483).
* 5-Dehydroepisterol <=> 24-Methylenecholesterol (R07492, EC 1.3.1.21). Catalysed by 7-dehydrocholesterol reductase: DHCR7.
* 24-Methylenecholesterol <=> Campesterol. 24-Methylenecholesterol + NADPH + H+ <=> Campesterol + NADP+ (R07493, EC 1.3.1.-). Catalysed by Delta24-sterol reductase: DHCR24.
* OPC8-CoA <=> trans-2-Enoyl-OPC8-CoA. OPC8-CoA + FAD <=> trans-2-Enoyl-OPC8-CoA + FADH2 (R07888, EC 1.3.3.6). Catalysed by acyl-CoA oxidase: ACOX3 (101029701), ACOX1 (101036109).
* 3-Oxo-OPC8-CoA <=> OPC6-CoA. OPC6-CoA + Acetyl-CoA <=> CoA + 3-Oxo-OPC8-CoA (R07891, EC 2.3.1.16). Catalysed by acetyl-CoA acyltransferase 1: ACAA1.
* OPC6-CoA <=> trans-2-Enoyl-OPC6-CoA. OPC6-CoA + FAD <=> trans-2-Enoyl-OPC6-CoA + FADH2 (R07892, EC 1.3.3.6). Catalysed by acyl-CoA oxidase: ACOX3, ACOX1.
* 3-Oxo-OPC6-CoA <=> OPC4-CoA. OPC4-CoA + Acetyl-CoA <=> CoA + 3-Oxo-OPC6-CoA (R07895, EC 2.3.1.16). Catalysed by acetyl-CoA acyltransferase 1: ACAA1.
* OPC4-CoA <=> trans-2-Enoyl-OPC4-CoA. OPC4-CoA + FAD <=> trans-2-Enoyl-OPC4-CoA + FADH2 (R07896, EC 1.3.3.6). Catalysed by acyl-CoA oxidase: ACOX3, ACOX1.
* 3-Oxo-OPC4-CoA <=> (+)-7-Isojasmonic acid CoA. (+)-7-Isojasmonic acid CoA + Acetyl-CoA <=> CoA + 3-Oxo-OPC4-CoA (R07899, EC 2.3.1.16). Catalysed by acetyl-CoA acyltransferase 1: ACAA1.
* 3-Methyl-2-oxobutanoic acid <=> L-Valine. L-Valine + 2-Oxoglutarate <=> 3-Methyl-2-oxobutanoic acid + L-Glutamate (R01214, EC 2.6.1.42). Catalysed by branched-chain amino acid aminotransferase: BCAT2 (101038408), BCAT1 (101045459).
* (S)-3-Methyl-2-oxopentanoic acid <=> L-Isoleucine. L-Isoleucine + 2-Oxoglutarate <=> (S)-3-Methyl-2-oxopentanoic acid + L-Glutamate (R02199, EC 2.6.1.42). Catalysed by branched-chain amino acid aminotransferase: BCAT2, BCAT1.
* L-Glutamate <=> L-Glutamyl-tRNA(Glu). tRNA(Glu) + L-Glutamate + ATP <=> L-Glutamyl-tRNA(Glu) + Diphosphate + AMP (R05578, EC 6.1.1.17). Catalysed by glutamyl-tRNA synthetase: EARS2 (101037061); bifunctional glutamyl/prolyl-tRNA synthetase: EPRS (101042996).
* Riboflavin <=> FMN. ATP + Riboflavin <=> ADP + FMN (R00549, EC 2.7.1.26). Catalysed by riboflavin kinase: 101033365, RFK (101050909).
* FMN <=> FAD. ATP + FMN <=> Diphosphate + FAD (R00161, EC 2.7.7.2). Catalysed by FAD synthetase: FLAD1 (101032244).
* 4-Hydroxybenzoate + all-trans-Polyprenyl diphosphate <=> 4-Hydroxy-3-polyprenylbenzoate. all-trans-Polyprenyl diphosphate + 4-Hydroxybenzoate <=> 4-Hydroxy-3-polyprenylbenzoate + Diphosphate (R05000, EC 2.5.1.39). Catalysed by 4-hydroxybenzoate polyprenyltransferase: COQ2 (101042752).
* 2-Methoxy-6-all-trans-polyprenyl-1,4-benzoquinol <=> 5-Methoxy-2-methyl-3-(all-trans-polyprenyl)benzene-1,4-diol. S-Adenosyl-L-methionine + 2-Methoxy-6-all-trans-polyprenyl-1,4-benzoquinol <=> S-Adenosyl-L-homocysteine + 5-Methoxy-2-methyl-3-(all-trans-polyprenyl)benzene-1,4-diol (R09737, EC 2.1.1.201). Catalysed by 2-methoxy-6-polyprenyl-1,4-benzoquinol methylase: COQ5 (101049607).
* 5-Methoxy-2-methyl-3-(all-trans-polyprenyl)benzene-1,4-diol <=> 3-Demethylubiquinol. 5-Methoxy-2-methyl-3-(all-trans-polyprenyl)benzene-1,4-diol + Reduced acceptor + Oxygen <=> 3-Demethylubiquinol + Acceptor + H2O (R12067, EC 1.14.99.60). Catalysed by 3-demethoxyubiquinol 3-hydroxylase: COQ7 (101041653).
* D-Fructose 6-phosphate <=> D-Mannose 6-phosphate. D-Mannose 6-phosphate <=> D-Fructose 6-phosphate (R00772, EC 5.3.1.8). Catalysed by mannose-6-phosphate isomerase: MPI (101036209).
* D-Mannose 6-phosphate <=> D-Mannose 1-phosphate (R01818, EC 5.4.2.8). Catalysed by phosphomannomutase: PMM1 (101030017), PMM2 (101037165).
* D-Mannose 1-phosphate <=> GDP-mannose. GTP + D-Mannose 1-phosphate <=> Diphosphate + GDP-mannose (R00885, EC 2.7.7.13). Catalysed by mannose-1-phosphate guanylyltransferase: GMPPA (101046914), GMPPB (101047504).
* L-Galactose <=> L-Galactono-1,4-lactone. L-Galactose + NAD+ <=> L-Galactono-1,4-lactone + NADH + H+ (R07675, EC 1.1.1.122). Catalysed by D-threo-aldose 1-dehydrogenase: HSD17B14 (101038719).
* L-Methionine <=> S-Adenosyl-L-methionine. Orthophosphate + Diphosphate + S-Adenosyl-L-methionine <=> ATP + L-Methionine + H2O (R00177, EC 2.5.1.6). Catalysed by S-adenosylmethionine synthetase: MAT2A (101029657), MAT1A (101034194), MAT2B (101041137).
* L-Tryptophan <=> Tryptamine. L-Tryptophan <=> Tryptamine + CO2 (R00685, EC 4.1.1.105, 4.1.1.28). Catalysed by aromatic-L-amino-acid/L-tryptophan decarboxylase: DDC (101040684).
* Amylose <=> Starch (R02110, EC 2.4.1.18). Catalysed by 1,4-alpha-glucan branching enzyme: GBE1 (101039583).
* L-Aspartate <=> beta-Alanine. L-Aspartate <=> beta-Alanine + CO2 (R00489, EC 4.1.1.11, 4.1.1.15). Catalysed by glutamate decarboxylase: GAD2 (101034327), GAD1 (101053050); sulfinoalanine decarboxylase / aspartate 1-decarboxylase: GADL1 (101044432), CSAD (101051872).
* dTDP-glucose <=> dTDP-4-oxo-6-deoxy-D-glucose. dTDP-glucose <=> dTDP-4-oxo-6-deoxy-D-glucose + H2O (R06513, EC 4.2.1.46). Catalysed by dTDP-glucose 4,6-dehydratase: TGDS (101048847).
* Phenylpyruvate <=> L-Phenylalanine. L-Phenylalanine + 2-Oxoglutarate <=> Phenylpyruvate + L-Glutamate (R00694, EC 2.6.1.1, 2.6.1.5). Catalysed by tyrosine aminotransferase: TAT (101027620); aspartate aminotransferase, cytoplasmic: GOT1L1 (101028876), GOT1 (101048049); aspartate aminotransferase, mitochondrial: GOT2 (101040558).
* 24-Methylenecholesterol <=> 24-epi-Campesterol. 24-Methylenecholesterol + NADPH + H+ <=> 24-epi-Campesterol + NADP+ (R11096, EC 1.3.1.-). Catalysed by Delta24-sterol reductase: DHCR24.
* trans,trans-Farnesyl diphosphate <=> ditrans,polycis-Polyprenyl diphosphate. trans,trans-Farnesyl diphosphate + n Isopentenyl diphosphate <=> ditrans,polycis-Polyprenyl diphosphate + n Diphosphate (R05556, EC 2.5.1.87). Catalysed by ditrans,polycis-polyprenyl diphosphate synthase: DHDDS (101046544); dehydrodolichyl diphosphate syntase complex subunit NUS1: NUS1 (101028238).
* trans,trans-Farnesyl diphosphate <=> all-trans-Decaprenyl diphosphate. trans,trans-Farnesyl diphosphate + 7 Isopentenyl diphosphate <=> all-trans-Decaprenyl diphosphate + 7 Diphosphate (R09249, EC 2.5.1.91). Catalysed by decaprenyl-diphosphate synthase subunit 1: PDSS1 (101054504); decaprenyl-diphosphate synthase subunit 2: PDSS2 (101036241).
* trans,trans-Farnesyl diphosphate <=> S-Farnesyl protein. trans,trans-Farnesyl diphosphate + Protein-cysteine <=> S-Farnesyl protein + Diphosphate (R09844, EC 2.5.1.58). Catalysed by protein farnesyltransferase subunit beta: FNTB (101053282); protein farnesyltransferase/geranylgeranyltransferase type-1 subunit alpha: FNTA (104649982).
* S-Farnesyl protein <=> Protein C-terminal S-farnesyl-L-cysteine. S-Farnesyl protein + H2O <=> Protein C-terminal S-farnesyl-L-cysteine + Peptide (R09845, EC 3.4.24.84). Catalysed by STE24 endopeptidase: ZMPSTE24 (101036777); intramembrane prenyl-peptidase: RCE1 (101037989).
* Protein C-terminal S-farnesyl-L-cysteine <=> Protein C-terminal S-farnesyl-L-cysteine methyl ester. S-Adenosyl-L-methionine + Protein C-terminal S-farnesyl-L-cysteine <=> S-Adenosyl-L-homocysteine + Protein C-terminal S-farnesyl-L-cysteine methyl ester (R04496, EC 2.1.1.100). Catalysed by protein-S-isoprenylcysteine O-methyltransferase: ICMT (101033335).
* Farnesylcysteine <=> 2-trans,6-trans-Farnesal. Farnesylcysteine + Oxygen + H2O <=> 2-trans,6-trans-Farnesal + L-Cysteine + Hydrogen peroxide (R09562, EC 1.8.3.5, 1.8.3.6). Catalysed by prenylcysteine oxidase / farnesylcysteine lyase: PCYOX1 (101047105).
* Lanosterol <=> 4,4-Dimethyl-5alpha-cholesta-8,14,24-trien-3beta-ol. Lanosterol + 6 Reduced ferredoxin + 6 H+ + 3 Oxygen <=> 4,4-Dimethyl-5alpha-cholesta-8,14,24-trien-3beta-ol + Formate + 6 Oxidized ferredoxin + 4 H2O (R12323, EC 1.14.15.36). Catalysed by sterol 14alpha-demethylase: 101036999.
* Zymosterol <=> 5alpha-Cholest-8-en-3beta-ol. Zymosterol + NADPH + H+ <=> 5alpha-Cholest-8-en-3beta-ol + NADP+ (R07498, EC 1.3.1.72). Catalysed by Delta24-sterol reductase: DHCR24.
* Acyl-carrier protein + Malonyl-CoA <=> Malonyl-[acyl-carrier protein]. Malonyl-CoA + Acyl-carrier protein <=> CoA + Malonyl-[acyl-carrier protein] (R01626, EC 2.3.1.39). Catalysed by [acyl-carrier-protein] S-malonyltransferase: MCAT (101044090).
* Acetyl-CoA + Oxaloacetate <=> Citrate. ATP + Citrate + CoA <=> ADP + Orthophosphate + Acetyl-CoA + Oxaloacetate (R00352, EC 2.3.3.8). Catalysed by ATP citrate (pro-S)-lyase: ACLY (101051906).
* Acetyl-CoA <=> Malonyl-CoA. ATP + Acetyl-CoA + HCO3- <=> ADP + Orthophosphate + Malonyl-CoA (R00742, EC 6.4.1.2). Catalysed by acetyl-CoA carboxylase / biotin carboxylase 2: ACACB (101037726); acetyl-CoA carboxylase / biotin carboxylase 1: ACACA (101031989).
* Acetaldehyde <=> Acetate. Acetaldehyde + NAD+ + H2O <=> Acetate + NADH + H+ (R00710, EC 1.2.1.3). Catalysed by aldehyde dehydrogenase (NAD+): ALDH16A1 (101041297), ALDH2 (101047165), ALDH1B1 (101051338), ALDH3A2 (101052360); aldehyde dehydrogenase family 9 member A1: ALDH9A1 (101041228); aldehyde dehydrogenase family 7 member A1: ALDH7A1 (101045920).
* Acetate <=> Acetyl-CoA. ATP + Acetate + CoA <=> AMP + Diphosphate + Acetyl-CoA (R00235, EC 6.2.1.1). Catalysed by acetyl-CoA synthetase: ACSS2 (101045894), ACSS1 (101049041).
* Propanoyl-CoA + Acetyl-CoA <=> 2-Methylacetoacetyl-CoA. Propanoyl-CoA + Acetyl-CoA <=> CoA + 2-Methylacetoacetyl-CoA (R00927, EC 2.3.1.16). Catalysed by acetyl-CoA acyltransferase 2: ACAA2; acetyl-CoA acyltransferase: HADHB; acetyl-CoA acyltransferase 1: ACAA1.
* cis-beta-D-Glucosyl-2-hydroxycinnamate <=> cis-2-Hydroxycinnamate. cis-beta-D-Glucosyl-2-hydroxycinnamate + H2O <=> cis-2-Hydroxycinnamate + D-Glucose (R04998, EC 3.2.1.21). Catalysed by beta-glucosidase: 101046196.
* Acetaldehyde <=> Acetate. Acetaldehyde + NADP+ + H2O <=> Acetate + NADPH + H+ (R00711, EC 1.2.1.5). Catalysed by aldehyde dehydrogenase (NAD(P)+): ALDH3B2 (101028257), ALDH3A1 (101053003), ALDH3B1 (101054144).
* Very-long-chain acyl-CoA + Malonyl-CoA <=> Very-long-chain 3-oxoacyl-CoA. Very-long-chain acyl-CoA + Malonyl-CoA <=> Very-long-chain 3-oxoacyl-CoA + CO2 + CoA (R10825, EC 2.3.1.199). Catalysed by elongation of very long chain fatty acids protein 6: ELOVL6 (101044283); elongation of very long chain fatty acids protein 2: ELOVL2 (101041837); elongation of very long chain fatty acids protein 5: ELOVL5 (101047560); elongation of very long chain fatty acids protein 1: ELOVL1 (101044551); elongation of very long chain fatty acids protein 3: ELOVL3 (101046575); elongation of very long chain fatty acids protein 4: ELOVL4 (101034271); elongation of very long chain fatty acids protein 7: ELOVL7 (101048081).
* Malonyl-CoA <=> Dodecanoyl-[acyl-carrier protein]. Malonyl-CoA + Acetyl-CoA <=> Dodecanoyl-[acyl-carrier protein] (R11671). Catalysed by [acyl-carrier-protein] S-malonyltransferase: MCAT.
* 4-Hydroxybenzoate + all-trans-Nonaprenyl diphosphate <=> 3-Nonaprenyl-4-hydroxybenzoate. all-trans-Nonaprenyl diphosphate + 4-Hydroxybenzoate <=> Diphosphate + 3-Nonaprenyl-4-hydroxybenzoate (R07273, EC 2.5.1.39). Catalysed by 4-hydroxybenzoate polyprenyltransferase: COQ2.
* (9Z,12Z,15Z)-Octadecatrienoic acid <=> Stearidonic acid. (9Z,12Z,15Z)-Octadecatrienoic acid + Reduced acceptor + Oxygen <=> Stearidonic acid + Acceptor + 2 H2O (R07861, EC 1.14.19.-). Catalysed by acyl-CoA 6-desaturase (Delta-6 desaturase): FADS2 (101051429).
* L-Aspartate <=> Oxaloacetate. L-Aspartate + 2-Oxoglutarate <=> Oxaloacetate + L-Glutamate (R00355, EC 2.6.1.1). Catalysed by aspartate aminotransferase, cytoplasmic: GOT1L1, GOT1; aspartate aminotransferase, mitochondrial: GOT2.
* Pyruvate <=> Phosphoenolpyruvate. ATP + Pyruvate <=> ADP + Phosphoenolpyruvate (R00200, EC 2.7.1.40). Catalysed by pyruvate kinase: PKM (101027444); pyruvate kinase isozymes R/L: PKLR (101040510).
